AGORA2 Escherichia coli P0305260 8: genome-scale metabolic model of Escherichia coli P0305260 8 (version 2.01)
AGORA2 reconstructs the metabolism of human-associated microbes: drafts from KBase/ModelSEED refined with the DEMETER pipeline (Heinken et al. 2023, PMID 36658342).

The model has 3174 reactions, 2591 metabolites and 897 genes. Metabolites by compartment: cytosol 1485, extracellular space 553, periplasm 553.

Subsystems (reactions, genes):
- Transport, periplasmatic: 1138, 0
- Exchange/demand reaction: 575, 102
- Glycerophospholipid metabolism: 191, 27
- Drug metabolism: 185, 4
- Fatty acid synthesis: 127, 10
- Nucleotide interconversion: 73, 47
- Cell wall biosynthesis: 36, 22
- Reactions with no subsystem: 36, 11
- Arginine and proline metabolism: 35, 29
- Glycolysis/gluconeogenesis: 33, 40
- Lipopolysaccharide biosynthesis: 30, 20
- Valine, leucine, and isoleucine metabolism: 29, 29
- Ubiquinone and other terpenoid-quinone biosynthesis: 27, 17
- Phenylalanine metabolism: 26, 26
- Pentose phosphate pathway: 26, 21
- Citric acid cycle: 25, 34
- Pyruvate metabolism: 24, 36
- Folate metabolism: 24, 19
- Pyrimidine synthesis: 23, 17
- Starch and sucrose metabolism: 21, 17
- Glycine, serine, alanine, and threonine metabolism: 21, 24
- Methionine and cysteine metabolism: 20, 21
- Vitamin B12 metabolism: 20, 11
- Peptide metabolism: 18, 8
- NAD metabolism: 18, 16
- Fructose and mannose metabolism: 18, 16
- Biotin metabolism: 17, 9
- Glyoxylate and dicarboxylate metabolism: 17, 25
- Pentose and glucuronate interconversions: 16, 15
- Terpenoid backbone biosynthesis: 16, 9
- Lysine metabolism: 15, 12
- Vitamin B6 metabolism: 14, 14
- Purine catabolism: 14, 16
- Thiamine metabolism: 14, 14
- Vitamin B2 metabolism: 14, 13
- Aminosugar metabolism: 13, 13
- Purine synthesis: 13, 13
- CoA synthesis: 12, 10
- Histidine metabolism: 12, 9
- Pyrimidine catabolism: 12, 7
- Propanoate metabolism: 11, 14
- Tryptophan metabolism: 11, 13
- Galactose metabolism: 11, 11
- Glutamate metabolism: 10, 18
- Fatty acid oxidation: 10, 8
- Alanine and aspartate metabolism: 10, 12
- Butanoate metabolism: 9, 10
- Heme synthesis: 9, 8
- Glutathione metabolism: 8, 13
- Sulfur metabolism: 8, 10
- Urea cycle: 7, 9
- Ascorbate and aldarate metabolism: 6, 4
- Tyrosine metabolism: 6, 7
- Nitrogen metabolism: 6, 3
- Unassigned: 5, 3
- Nucleotide salvage pathway: 4, 4
- Others: 4, 4
- Cholesterol metabolism: 4, 3
- Plant polysaccharide degradation: 4, 3
- Bile acid metabolism: 3, 0
- Tetrahydrobiopterin metabolism: 3, 2
- Inositol phosphate metabolism: 3, 1
- ROS detoxification: 3, 6
- Benzoate degradation: 2, 1
- Aminobenzoate degradation: 2, 2
- Beta-alanine metabolism: 2, 2
- Biosynthesis of siderophore group nonribosomal peptides: 2, 2
- Nucleotide sugar metabolism: 2, 3
- tRNA Charging: 2, 1
- Carbon fixation pathways in prokaryotes: 1, 2
- Transport, extracellular: 1, 0
- Heparan sulfate degradation: 1, 1
- Miscellaneous: 1, 2
- Squalene and cholesterol synthesis: 1, 1
- Oxidative phosphorylation: 1, 1
- Lipoate metabolism: 1, 2
- Selenoamino acid metabolism: 1, 1
- Naphthalene degradation: 1, 3